Amino Acid Metabolism in Anaerococcus prevotii DSM 20548
Subsystem of EMBL GEMs Anaerococcus prevotii DSM 20548, a genome-scale metabolic model of Anaerococcus prevotii DSM 20548. It holds 3 reactions and 2 genes.
The model file names no subsystems; reactions are grouped by the subsystem or pathway that their identifiers have in BiGG, VMH, KEGG or MetaCyc, so a group may be only a fragment of its pathway.

reaction | equation | compartment | EC | gene rule | PMID
ALAD_L: L-alanine dehydrogenase | L-Alanine + H2O + NAD+ => H+ + NADH + Ammonium + Pyruvate | cytosol | 1.4.1.1 | WP_015778325.1 | -
PLPS: Pyridoxal-5-phosphate synthase | Glyceraldehyde 3-phosphate + L-Glutamine + Alpha-D-Ribose 5-phosphate => L-Glutamate + H+ + 3 H2O + Phosphate + Pyridoxal 5'-phosphate | cytosol | - | - | -
ORNTAC: Ornithine transacetylase | N2-Acetyl-L-ornithine + L-Glutamate <=> N-Acetyl-L-glutamate + Ornithine | cytosol | 2.3.1.35 | WP_015777186.1 | -

Genes: WP_015778325.1, WP_015777186.1